Fluorobenzoate degradation in an organism or community that the file does not name
Subsystem of 1496.3079.PATRIC.KEGGprot.bhi (csbl/cdifficile_diet_interactions), a genome-scale metabolic model of an organism or community that the file does not name. It holds 3 reactions and 3 genes.
The model file names no subsystems; reactions are grouped by the subsystem or pathway that their identifiers have in BiGG, VMH, KEGG or MetaCyc, so a group may be only a fragment of its pathway.
Identifiers like bkw:BkAM31D_16425 are KEGG genes, often of other species, which seem to stand in for this genome's matching genes.

1. 4-fluoromuconolactone lyase (decyclizing) (rxn07904_c), EC 5.5.1.1
   4-Fluoromuconolactone -> 3-Fluoro-cis,cis-muconate + H+  (cytosol)
   Genes: bkw:BkAM31D_16425

2. 5-fluoromuconolactone lactonohydrolase (rxn07908_c), EC 3.1.1.45
   5-Fluoromuconolactone + H2O <-> F- + 2 H+ + Maleylacetate  (cytosol)
   Genes: pla:Plav_2252 or mgy:MGMSRv2__3679

3. 4-fluoromuconolactone lactonohydrolase (rxn07909_c), EC 3.1.1.45
   H2O + 4-Fluoromuconolactone <-> 2 H+ + F- + Maleylacetate  (cytosol)
   Genes: pla:Plav_2252 or mgy:MGMSRv2__3679

Genes: bkw:BkAM31D_16425, pla:Plav_2252, mgy:MGMSRv2__3679